AGORA2 Bacillus cereus VD014: Methane metabolism
Organism: Bacillus cereus VD014
4 reactions and 4 genes.

1. alpha,beta-Dihydroxyethyl-TPP:formaldehyde glycolaldehydetransferase (FALDGAT)
   alpha,beta-Dihydroxyethyl-ThDP + formaldehyde <=> glycerone + H+ + Thiamine diphosphate  (cytosol)
   Genes: WP_000366452.1

2. D-Xylulose-5-phosphate:formaldehyde glycolaldehydetransferase (X5PGAT)
   formaldehyde + D-xylulose 5-phosphate(2-) <=> glycerone + Glyceraldehyde 3-phosphate  (cytosol)
   Genes: WP_000366452.1

3. 5,10-Methylenetetrahydromethanopterin: NADP+ Oxidoreductase (MTHMOR)
   5,10-Methylenetetrahydromethanopterin + NADP+ <=> 5,10-Methenyl-5,6,7,8-tetrahydromethanopterin + NADPH  (cytosol)
   Genes: WP_000259554.1

4. S-(hydroxymethyl)glutathione:NADP+ oxidoreductase (SHMGTyOX), EC 1.1.1.284
   S-(hydroxymethyl)glutathione(1-) + NADP+ <=> S-formylglutathionate(1-) + H+ + NADPH  (cytosol)
   Genes: IIA_RS14710 or WP_000649073.1
   MetaNetX MNXR8605